# Carbon metabolism - Shinella sumterensis
KEGG pathway ssum01200
Organism: Shinella sumterensis (Prokaryotes > Bacteria > Alphaproteobacteria > Shinella)
Derived from the reference map by orthology, which does not show that the pathway is active here.
Class: Pathway map

Carbon metabolism is the most basic aspect of life. This map presents an overall view of central carbon metabolism, where the number of carbons is shown for each compound denoted by a circle, excluding a cofactor (CoA, CoM, THF, or THMPT) that is replaced by an asterisk. The map contains carbon utilization pathways of glycolysis (map00010), pentose phosphate pathway (map00030), and citrate cycle (map00020), and six known carbon fixation pathways (map00710 and map00720) as well as some pathways of methane metabolism (map00680). The six carbon fixation pathways are: (1) reductive pentose phosphate cycle (Calvin cycle) in plants and cyanobacteria that perform oxygenic photosynthesis, (2) reductive citrate cycle in photosynthetic green sulfur bacteria and some chemolithoautotrophs, (3) 3-hydroxypropionate bi-cycle in photosynthetic green nonsulfur bacteria, two variants of 4-hydroxybutyrate pathways in Crenarchaeota called (4) hydroxypropionate-hydroxybutyrate cycle and (5) dicarboxylate-hydroxybutyrate cycle, and (6) reductive acetyl-CoA pathway in methanogenic bacteria.

## Pentose phosphate pathway (Pentose phosphate cycle) (module M00004, complete in this genome)
1) beta-D-Glucose 6-phosphate => D-Glucono-1,5-lactone 6-phosphate. beta-D-Glucose 6-phosphate + NADP+ <=> D-Glucono-1,5-lactone 6-phosphate + NADPH + H+ (R02736, EC 1.1.1.363, 1.1.1.49). Catalysed by glucose-6-phosphate 1-dehydrogenase: zwf (Q9314_07535), zwf (Q9314_21585). Alternatively: beta-D-Glucose 6-phosphate + NAD+ <=> D-Glucono-1,5-lactone 6-phosphate + NADH + H+ (R10907, EC 1.1.1.363). Catalysed by glucose-6-phosphate 1-dehydrogenase: zwf.
2) D-Glucono-1,5-lactone 6-phosphate => 6-Phospho-D-gluconate. D-Glucono-1,5-lactone 6-phosphate + H2O <=> 6-Phospho-D-gluconate (R02035, EC 3.1.1.31). Catalysed by 6-phosphogluconolactonase: pgl (Q9314_07540).
3) 6-Phospho-D-gluconate => D-Ribulose 5-phosphate. 6-Phospho-D-gluconate + NADP+ <=> D-Ribulose 5-phosphate + CO2 + NADPH + H+ (R01528, EC 1.1.1.44). Catalysed by 6-phosphogluconate dehydrogenase: gndA (Q9314_18250), gnd (Q9314_21590). Alternatively: 6-Phospho-D-gluconate + NAD+ <=> D-Ribulose 5-phosphate + CO2 + NADH + H+ (R10221, EC 1.1.1.343). Catalysed by 6-phosphogluconate dehydrogenase: gndA, gnd.
4) D-Ribulose 5-phosphate <=> D-Xylulose 5-phosphate (R01529, EC 5.1.3.1). Catalysed by ribulose-phosphate 3-epimerase: rpe (Q9314_00145), Q9314_22710, Q9314_23565.
5) From the product of step 3: D-Ribulose 5-phosphate <=> D-Ribose 5-phosphate. D-Ribose 5-phosphate <=> D-Ribulose 5-phosphate (R01056, EC 5.3.1.6). Catalysed by ribose 5-phosphate isomerase A: rpiA (Q9314_18590).
6) D-Ribose 5-phosphate + D-Xylulose 5-phosphate <=> Sedoheptulose 7-phosphate + D-Glyceraldehyde 3-phosphate. Sedoheptulose 7-phosphate + D-Glyceraldehyde 3-phosphate <=> D-Ribose 5-phosphate + D-Xylulose 5-phosphate (R01641, EC 2.2.1.1). Catalysed by transketolase: tkt (Q9314_14930), Q9314_23765, Q9314_23770, Q9314_26295, Q9314_26300.
7) Sedoheptulose 7-phosphate + D-Glyceraldehyde 3-phosphate <=> D-Erythrose 4-phosphate + D-Fructose 6-phosphate (R08575, EC 2.2.1.2). Catalysed by transaldolase: tal (Q9314_14955), Q9314_22240.
8) D-Erythrose 4-phosphate + D-Xylulose 5-phosphate <=> D-Fructose 6-phosphate + D-Glyceraldehyde 3-phosphate. D-Fructose 6-phosphate + D-Glyceraldehyde 3-phosphate <=> D-Erythrose 4-phosphate + D-Xylulose 5-phosphate (R01067, EC 2.2.1.1). Catalysed by transketolase: tkt, Q9314_23765, Q9314_23770, Q9314_26295, Q9314_26300.
9) D-Fructose 6-phosphate <=> alpha-D-Glucose 6-phosphate. alpha-D-Glucose 6-phosphate <=> D-Fructose 6-phosphate (R13199, EC 5.3.1.9). Catalysed by glucose-6-phosphate isomerase: pgi (Q9314_08700).
10) alpha-D-Glucose 6-phosphate <=> beta-D-Glucose 6-phosphate (R02739, EC 5.3.1.9). Catalysed by glucose-6-phosphate isomerase: pgi.

## Citrate cycle (TCA cycle, Krebs cycle) (module M00009, complete in this genome)
1) Acetyl-CoA + Oxaloacetate <=> Citrate. Citrate + CoA <=> Acetyl-CoA + H2O + Oxaloacetate (R00351, EC 2.3.3.1). Catalysed by citrate synthase: gltA (Q9314_01835).
2) Citrate => Isocitrate. Citrate <=> cis-Aconitate + H2O (R01325, EC 4.2.1.3). Catalysed by aconitate hydratase A / 2-methylisocitrate dehydratase: acnA (Q9314_11505). Then: Isocitrate <=> cis-Aconitate + H2O (R01900, EC 4.2.1.3). Catalysed by aconitate hydratase A / 2-methylisocitrate dehydratase: acnA. Alternatively: Citrate <=> Isocitrate (R01324, EC 4.2.1.3). Catalysed by aconitate hydratase A / 2-methylisocitrate dehydratase: acnA.
3) Isocitrate => 2-Oxoglutarate. Isocitrate + NADP+ <=> Oxalosuccinate + NADPH + H+ (R01899, EC 1.1.1.42). Catalysed by isocitrate dehydrogenase: Q9314_00005, Q9314_22580. Then: Oxalosuccinate <=> 2-Oxoglutarate + CO2 (R00268, EC 1.1.1.42). Catalysed by isocitrate dehydrogenase: Q9314_00005, Q9314_22580. Alternatively: Isocitrate + NADP+ <=> 2-Oxoglutarate + CO2 + NADPH + H+ (R00267, EC 1.1.1.42). Catalysed by isocitrate dehydrogenase: Q9314_00005, Q9314_22580.
4) 2-Oxoglutarate + Enzyme N6-(lipoyl)lysine => [Dihydrolipoyllysine-residue succinyltransferase] S-succinyldihydrolipoyllysine. 2-Oxoglutarate + Thiamin diphosphate <=> 3-Carboxy-1-hydroxypropyl-ThPP + CO2 (R00621, EC 1.2.4.2). Catalysed by 2-oxoglutarate dehydrogenase E1 component: Q9314_12770. Then: 3-Carboxy-1-hydroxypropyl-ThPP + Enzyme N6-(lipoyl)lysine <=> [Dihydrolipoyllysine-residue succinyltransferase] S-succinyldihydrolipoyllysine + Thiamin diphosphate (R03316, EC 1.2.4.2). Catalysed by 2-oxoglutarate dehydrogenase E1 component: Q9314_12770. Alternatively: 2-Oxoglutarate + Enzyme N6-(lipoyl)lysine <=> [Dihydrolipoyllysine-residue succinyltransferase] S-succinyldihydrolipoyllysine + CO2 (R01700, EC 1.2.4.2). Catalysed by 2-oxoglutarate dehydrogenase E1 component: Q9314_12770.
5) [Dihydrolipoyllysine-residue succinyltransferase] S-succinyldihydrolipoyllysine => Succinyl-CoA + Enzyme N6-(dihydrolipoyl)lysine. Succinyl-CoA + Enzyme N6-(dihydrolipoyl)lysine <=> CoA + [Dihydrolipoyllysine-residue succinyltransferase] S-succinyldihydrolipoyllysine (R02570, EC 2.3.1.61). Catalysed by 2-oxoglutarate dehydrogenase E2 component (dihydrolipoamide succinyltransferase): odhB (Q9314_12775).
6) Enzyme N6-(dihydrolipoyl)lysine => Enzyme N6-(lipoyl)lysine. Enzyme N6-(dihydrolipoyl)lysine + NAD+ <=> Enzyme N6-(lipoyl)lysine + NADH + H+ (R07618, EC 1.8.1.4). Catalysed by dihydrolipoyl dehydrogenase: lpdA (Q9314_00555), lpdA (Q9314_12800), lpdA (Q9314_22250).
7) Succinyl-CoA <=> Succinate. ATP + Succinate + CoA <=> ADP + Orthophosphate + Succinyl-CoA (R00405, EC 6.2.1.5). Catalysed by succinyl-CoA synthetase alpha subunit: sucD (Q9314_12765); succinyl-CoA synthetase beta subunit: sucC (Q9314_12760).
8) Succinate <=> Fumarate. Quinone + Succinate <=> Hydroquinone + Fumarate (R02164, EC 1.3.5.1). Catalysed by succinate dehydrogenase flavoprotein subunit: sdhA (Q9314_12735); succinate dehydrogenase iron-sulfur subunit: Q9314_12740; succinate dehydrogenase cytochrome b subunit: sdhC (Q9314_12725); succinate dehydrogenase membrane anchor subunit: sdhD (Q9314_12730).
9) Fumarate <=> (S)-Malate. (S)-Malate <=> Fumarate + H2O (R01082, EC 4.2.1.2). Catalysed by fumarate hydratase, class II: fumC (Q9314_18575).
10) (S)-Malate <=> Oxaloacetate. (S)-Malate + NAD+ <=> Oxaloacetate + NADH + H+ (R00342, EC 1.1.1.37). Catalysed by malate dehydrogenase: mdh (Q9314_12755).

## Glycolysis, core module involving three-carbon compounds (module M00002, complete in this genome)
1) Glycerone phosphate <=> D-Glyceraldehyde 3-phosphate. D-Glyceraldehyde 3-phosphate <=> Glycerone phosphate (R01015, EC 5.3.1.1). Catalysed by triosephosphate isomerase (TIM): tpiA (Q9314_00470), Q9314_20520, tpiA (Q9314_22170).
2) D-Glyceraldehyde 3-phosphate <=> 3-Phospho-D-glyceroyl phosphate. D-Glyceraldehyde 3-phosphate + Orthophosphate + NAD+ <=> 3-Phospho-D-glyceroyl phosphate + NADH + H+ (R01061, EC 1.2.1.12). Catalysed by glyceraldehyde 3-phosphate dehydrogenase (phosphorylating): gap (Q9314_14925).
3) 3-Phospho-D-glyceroyl phosphate <=> 3-Phospho-D-glycerate. ATP + 3-Phospho-D-glycerate <=> ADP + 3-Phospho-D-glyceroyl phosphate (R01512, EC 2.7.2.3). Catalysed by phosphoglycerate kinase: Q9314_14915.
4) 3-Phospho-D-glycerate <=> 2-Phospho-D-glycerate. 2-Phospho-D-glycerate <=> 3-Phospho-D-glycerate (R01518, EC 5.4.2.11). Catalysed by 2,3-bisphosphoglycerate-dependent phosphoglycerate mutase: Q9314_10125.
5) 2-Phospho-D-glycerate <=> Phosphoenolpyruvate. 2-Phospho-D-glycerate <=> Phosphoenolpyruvate + H2O (R00658, EC 4.2.1.11). Catalysed by enolase 1/2/3: eno (Q9314_00520).
6) Phosphoenolpyruvate => Pyruvate. ATP + Pyruvate <=> ADP + Phosphoenolpyruvate (R00200, EC 2.7.1.40). Catalysed by pyruvate kinase: pyk (Q9314_14810).

## Glyoxylate cycle (module M00012, complete in this genome)
1) Acetyl-CoA + Oxaloacetate <=> Citrate. Reaction R00351 (gltA), as in step 1 of module M00009.
2) Citrate => cis-Aconitate. Reaction R01325 (acnA), as in step 2 of module M00009.
3) cis-Aconitate => Isocitrate. Reaction R01900 (acnA), as in step 2 of module M00009.
4) Isocitrate => Glyoxylate. Isocitrate <=> Succinate + Glyoxylate (R00479, EC 4.1.3.1). Catalysed by isocitrate/methylisocitrate lyase: aceA (Q9314_07495).
5) Acetyl-CoA + Glyoxylate <=> (S)-Malate. (S)-Malate + CoA <=> Acetyl-CoA + H2O + Glyoxylate (R00472, EC 2.3.3.9). Catalysed by malate synthase: Q9314_10285.
6) (S)-Malate <=> Oxaloacetate. Reaction R00342 (mdh), as in step 10 of module M00009.

## Entner-Doudoroff pathway, glucose-6P => glyceraldehyde-3P + pyruvate (module M00008, complete in this genome)
1) beta-D-Glucose 6-phosphate => D-Glucono-1,5-lactone 6-phosphate. Reaction R02736 (zwf), as in step 1 of module M00004.
2) D-Glucono-1,5-lactone 6-phosphate => 6-Phospho-D-gluconate. Reaction R02035 (pgl), as in step 2 of module M00004.
3) 6-Phospho-D-gluconate => 2-Dehydro-3-deoxy-6-phospho-D-gluconate. 6-Phospho-D-gluconate <=> 2-Dehydro-3-deoxy-6-phospho-D-gluconate + H2O (R02036, EC 4.2.1.12). Catalysed by phosphogluconate dehydratase: edd (Q9314_07545).
4) 2-Dehydro-3-deoxy-6-phospho-D-gluconate <=> D-Glyceraldehyde 3-phosphate + Pyruvate (R05605, EC 4.1.2.14). Catalysed by 2-dehydro-3-deoxyphosphogluconate aldolase / (4S)-4-hydroxy-2-oxoglutarate aldolase: Q9314_14385.

## Glycine cleavage system (module M00621, complete in this genome)
1) Glycine + Lipoylprotein <=> [Protein]-S8-aminomethyldihydrolipoyllysine + CO2 (R03425, EC 1.4.4.2). Catalysed by glycine cleavage system P protein (glycine dehydrogenase): gcvP (Q9314_00265).
2) [Protein]-S8-aminomethyldihydrolipoyllysine + Tetrahydrofolate <=> Dihydrolipoylprotein + 5,10-Methylenetetrahydrofolate + Ammonia (R04125, EC 2.1.2.10). Catalysed by glycine cleavage system T protein (aminomethyltransferase): gcvT (Q9314_00275), gcvT (Q9314_27220).
3) Dihydrolipoylprotein => Lipoylprotein. Dihydrolipoylprotein + NAD+ <=> Lipoylprotein + NADH + H+ (R03815, EC 1.8.1.4). Catalysed by dihydrolipoyl dehydrogenase: lpdA.
4) From the substrate of step 2: Glycine + Tetrahydrofolate => Ammonia + 5,10-Methylenetetrahydrofolate. Glycine + Tetrahydrofolate + NAD+ <=> 5,10-Methylenetetrahydrofolate + Ammonia + CO2 + NADH + H+ (R01221, EC 1.4.1.27). Catalysed by glycine cleavage system P protein (glycine dehydrogenase): gcvP; dihydrolipoyl dehydrogenase: lpdA; glycine cleavage system T protein (aminomethyltransferase): gcvT; glycine cleavage system H protein: gcvH (Q9314_00270).

## Serine biosynthesis, glycerate-3P => serine (module M00020, complete in this genome)
1) 3-Phospho-D-glycerate => 3-Phosphonooxypyruvate. 3-Phospho-D-glycerate + NAD+ <=> 3-Phosphonooxypyruvate + NADH + H+ (R01513, EC 1.1.1.95). Catalysed by D-3-phosphoglycerate dehydrogenase / 2-oxoglutarate reductase: serA (Q9314_15100), Q9314_20035, Q9314_20820, Q9314_24070, Q9314_25300.
2) 3-Phosphonooxypyruvate => O-Phospho-L-serine. O-Phospho-L-serine + 2-Oxoglutarate <=> 3-Phosphonooxypyruvate + L-Glutamate (R04173, EC 2.6.1.52). Catalysed by phosphoserine aminotransferase: Q9314_15095.
3) O-Phospho-L-serine => L-Serine. O-Phospho-L-serine + H2O <=> L-Serine + Orthophosphate (R00582, EC 3.1.3.3). Catalysed by phosphoserine phosphatase: serB (Q9314_17720).

## Propanoyl-CoA metabolism, propanoyl-CoA => succinyl-CoA (module M00741, complete in this genome)
1) Propanoyl-CoA => (S)-Methylmalonyl-CoA. ATP + Propanoyl-CoA + HCO3- <=> ADP + Orthophosphate + (S)-Methylmalonyl-CoA (R01859, EC 6.4.1.3). Catalysed by propionyl-CoA carboxylase alpha subunit: Q9314_02190; propionyl-CoA carboxylase beta subunit: Q9314_02235; acetyl-CoA/propionyl-CoA/long-chain acyl-CoA carboxylase, biotin carboxylase, biotin carboxyl carrier protein: Q9314_21640.
2) (S)-Methylmalonyl-CoA => (R)-Methylmalonyl-CoA. (R)-Methylmalonyl-CoA <=> (S)-Methylmalonyl-CoA (R02765, EC 5.1.99.1). Catalysed by methylmalonyl-CoA/ethylmalonyl-CoA epimerase: mce (Q9314_03610).
3) (R)-Methylmalonyl-CoA <=> Succinyl-CoA (R00833, EC 5.4.99.2). Catalysed by methylmalonyl-CoA mutase: Q9314_05930, scpA (Q9314_05935).

## Cysteine biosynthesis, serine => cysteine (module M00021, complete in this genome)
1) L-Serine => O-Acetyl-L-serine. L-Serine + Acetyl-CoA <=> O-Acetyl-L-serine + CoA (R00586, EC 2.3.1.30). Catalysed by serine O-acetyltransferase: cysE (Q9314_01960), cysE (Q9314_13685).
2) O-Acetyl-L-serine + Hydrogen sulfide => L-Cysteine. O-Acetyl-L-serine + Hydrogen sulfide <=> L-Cysteine + Acetate (R00897, EC 2.5.1.47). Catalysed by cysteine synthase: Q9314_00775, cysK (Q9314_09475).

## Phosphate acetyltransferase-acetate kinase pathway, acetyl-CoA => acetate (module M00579, complete in this genome)
1) Acetyl-CoA <=> Acetyl phosphate. Acetyl-CoA + Orthophosphate <=> CoA + Acetyl phosphate (R00230, EC 2.3.1.8). Catalysed by phosphate acetyltransferase: Q9314_12280.
2) Acetyl phosphate <=> Acetate. ATP + Acetate <=> ADP + Acetyl phosphate (R00315, EC 2.7.2.1). Catalysed by acetate kinase: Q9314_12285.

## CAM (Crassulacean acid metabolism), light (module M00169, complete in this genome)
1) (S)-Malate <=> Pyruvate + CO2. (S)-Malate + NADP+ <=> Pyruvate + CO2 + NADPH + H+ (R00216, EC 1.1.1.40). Catalysed by malate dehydrogenase (oxaloacetate-decarboxylating)(NADP+): Q9314_09270, Q9314_18670.
2) Pyruvate => Phosphoenolpyruvate. ATP + Pyruvate + Orthophosphate <=> AMP + Phosphoenolpyruvate + Diphosphate (R00206, EC 2.7.9.1). Catalysed by pyruvate, orthophosphate dikinase: ppdK (Q9314_06275).

## Reductive pentose phosphate cycle (Calvin cycle) (module M00165, partly present)
1) CO2 + D-Ribulose 1,5-bisphosphate => 3-Phospho-D-glycerate. Reaction R00024. No gene is listed for this step.
2) 3-Phospho-D-glycerate <=> 3-Phospho-D-glyceroyl phosphate. Reaction R01512 (Q9314_14915), as in step 3 of module M00002.
3) 3-Phospho-D-glyceroyl phosphate <=> D-Glyceraldehyde 3-phosphate. Reaction R01061 (gap), as in step 2 of module M00002.
4) D-Glyceraldehyde 3-phosphate <=> Glycerone phosphate. Reaction R01015 (tpiA, Q9314_20520), as in step 1 of module M00002.
5) D-Glyceraldehyde 3-phosphate + Glycerone phosphate <=> D-Fructose 1,6-bisphosphate. D-Fructose 1,6-bisphosphate <=> Glycerone phosphate + D-Glyceraldehyde 3-phosphate (R01068, EC 4.1.2.13). Catalysed by fructose-bisphosphate aldolase, class I: Q9314_26690; fructose-bisphosphate aldolase, class II: Q9314_22215, fba (Q9314_22530); fructose-bisphosphate aldolase, class I: Q9314_23595.
6) D-Fructose 1,6-bisphosphate => D-Fructose 6-phosphate. D-Fructose 1,6-bisphosphate + H2O <=> D-Fructose 6-phosphate + Orthophosphate (R00762, EC 3.1.3.11). Catalysed by fructose-1,6-bisphosphatase I: Q9314_13015.
7) D-Fructose 6-phosphate + D-Glyceraldehyde 3-phosphate <=> D-Erythrose 4-phosphate + D-Xylulose 5-phosphate. Reaction R01067 (tkt, Q9314_23765, Q9314_23770, Q9314_26295, Q9314_26300), as in step 8 of module M00004.
8) D-Erythrose 4-phosphate + Glycerone phosphate => Sedoheptulose 1,7-bisphosphate. Sedoheptulose 1,7-bisphosphate <=> Glycerone phosphate + D-Erythrose 4-phosphate (R01829, EC 4.1.2.13). Catalysed by fructose-bisphosphate aldolase, class I: Q9314_26690; fructose-bisphosphate aldolase, class II: Q9314_22215, fba; fructose-bisphosphate aldolase, class I: Q9314_23595.
9) From the product of step 7: D-Erythrose 4-phosphate + D-Fructose 6-phosphate <=> Sedoheptulose 7-phosphate + D-Glyceraldehyde 3-phosphate. Reaction R08575 (tal, Q9314_22240), as in step 7 of module M00004.
10) From the product of step 8: Sedoheptulose 1,7-bisphosphate => Sedoheptulose 7-phosphate. Reaction R01845. No gene is listed for this step.
11) Sedoheptulose 7-phosphate + D-Glyceraldehyde 3-phosphate <=> D-Ribose 5-phosphate + D-Xylulose 5-phosphate. Reaction R01641 (tkt, Q9314_23765, Q9314_23770, Q9314_26295, Q9314_26300), as in step 6 of module M00004.
12) D-Ribose 5-phosphate <=> D-Ribulose 5-phosphate. Reaction R01056 (rpiA), as in step 5 of module M00004.
13) From the product of step 11: D-Xylulose 5-phosphate <=> D-Ribulose 5-phosphate. Reaction R01529 (rpe, Q9314_22710, Q9314_23565), as in step 4 of module M00004.
14) D-Ribulose 5-phosphate => D-Ribulose 1,5-bisphosphate. Reaction R01523. No gene is listed for this step.

## Glycolysis (Embden-Meyerhof pathway), glucose => pyruvate (module M00001, partly present)
1) alpha-D-Glucose => alpha-D-Glucose 6-phosphate. ATP + alpha-D-Glucose <=> ADP + alpha-D-Glucose 6-phosphate (R01786, EC 2.7.1.2). Catalysed by glucokinase: Q9314_10110; glucokinase: Q9314_22705, Q9314_23560. Alternatively: Polyphosphate + alpha-D-Glucose <=> Polyphosphate + alpha-D-Glucose 6-phosphate (R02189, EC 2.7.1.63). Catalysed by polyphosphate glucokinase: Q9314_21580.
2) alpha-D-Glucose 6-phosphate <=> D-Fructose 6-phosphate. Reaction R13199 (pgi), as in step 9 of module M00004.
3) D-Fructose 6-phosphate => D-Fructose 1,6-bisphosphate. Reaction R00756 or R05805. No gene is listed for this step.
4) D-Fructose 1,6-bisphosphate <=> Glycerone phosphate + D-Glyceraldehyde 3-phosphate. Reaction R01068 (Q9314_26690, Q9314_22215, fba, Q9314_23595), as in step 5 of module M00165.
5) Glycerone phosphate <=> D-Glyceraldehyde 3-phosphate. Reaction R01015 (tpiA, Q9314_20520), as in step 1 of module M00002.
6) D-Glyceraldehyde 3-phosphate <=> 3-Phospho-D-glyceroyl phosphate. Reaction R01061 (gap), as in step 2 of module M00002.
7) 3-Phospho-D-glyceroyl phosphate <=> 3-Phospho-D-glycerate. Reaction R01512 (Q9314_14915), as in step 3 of module M00002.
8) 3-Phospho-D-glycerate <=> 2-Phospho-D-glycerate. Reaction R01518 (Q9314_10125), as in step 4 of module M00002.
9) 2-Phospho-D-glycerate <=> Phosphoenolpyruvate. Reaction R00658 (eno), as in step 5 of module M00002.
10) Phosphoenolpyruvate => Pyruvate. Reaction R00200 (pyk), as in step 6 of module M00002.

## Further reactions
  Acetyl-CoA => Malonyl-CoA. ATP + Acetyl-CoA + HCO3- <=> ADP + Orthophosphate + Malonyl-CoA (R00742, EC 6.4.1.2). Catalysed by acetyl-CoA carboxylase, biotin carboxylase subunit: accC (Q9314_03365), Q9314_26420; acetyl-CoA carboxylase carboxyl transferase subunit alpha: Q9314_13300; acetyl-CoA carboxylase carboxyl transferase subunit beta: accD (Q9314_10450); acetyl-CoA carboxylase biotin carboxyl carrier protein: accB (Q9314_03360), Q9314_26415; acetyl-CoA/propionyl-CoA/long-chain acyl-CoA carboxylase, biotin carboxylase, biotin carboxyl carrier protein: Q9314_21640.
  3-Hydroxypropionyl-CoA => Propenoyl-CoA. 3-Hydroxypropionyl-CoA <=> Propenoyl-CoA + H2O (R03045, EC 4.2.1.17). Catalysed by 3-hydroxyacyl-CoA dehydrogenase / enoyl-CoA hydratase / 3-hydroxybutyryl-CoA epimerase: Q9314_08520.
  Crotonoyl-CoA <=> (S)-3-Hydroxybutanoyl-CoA. (S)-3-Hydroxybutanoyl-CoA <=> Crotonoyl-CoA + H2O (R03026, EC 4.2.1.150, 4.2.1.17). Catalysed by short-chain-enoyl-CoA hydratase: Q9314_14135; 3-hydroxyacyl-CoA dehydrogenase / enoyl-CoA hydratase / 3-hydroxybutyryl-CoA epimerase: Q9314_08520.
  (S)-3-Hydroxybutanoyl-CoA <=> Acetoacetyl-CoA. (S)-3-Hydroxybutanoyl-CoA + NAD+ <=> Acetoacetyl-CoA + NADH + H+ (R01975, EC 1.1.1.35). Catalysed by 3-hydroxyacyl-CoA dehydrogenase / enoyl-CoA hydratase / 3-hydroxybutyryl-CoA epimerase: Q9314_08520; 3-hydroxyacyl-CoA dehydrogenase: Q9314_27135.
  Acetoacetyl-CoA <=> Acetyl-CoA. 2 Acetyl-CoA <=> CoA + Acetoacetyl-CoA (R00238, EC 2.3.1.9). Catalysed by acetyl-CoA C-acetyltransferase: Q9314_06550, Q9314_08515, Q9314_11570, Q9314_12165, Q9314_25515, Q9314_26955.
  Acetoacetyl-CoA <=> (R)-3-Hydroxybutanoyl-CoA. (R)-3-Hydroxybutanoyl-CoA + NADP+ <=> Acetoacetyl-CoA + NADPH + H+ (R01977, EC 1.1.1.36). Catalysed by acetoacetyl-CoA reductase: Q9314_11565, phbB (Q9314_12170).
  (2S)-Ethylmalonyl-CoA <=> (2R)-Ethylmalonyl-CoA (R09979, EC 5.1.99.1). Catalysed by methylmalonyl-CoA/ethylmalonyl-CoA epimerase: mce.
  Pyruvate => Oxaloacetate. ATP + Pyruvate + HCO3- <=> ADP + Orthophosphate + Oxaloacetate (R00344, EC 6.4.1.1). Catalysed by pyruvate carboxylase: pyc (Q9314_11485).
  Hydrogen peroxide => Oxygen. 2 Hydrogen peroxide <=> Oxygen + 2 H2O (R00009, EC 1.11.1.6). Catalysed by catalase: catE (Q9314_20760).
  Glycine => L-Serine. 5,10-Methylenetetrahydrofolate + Glycine + H2O <=> Tetrahydrofolate + L-Serine (R00945, EC 2.1.2.1). Catalysed by glycine hydroxymethyltransferase: glyA (Q9314_04165).
  D-Glycerate => 2-Phospho-D-glycerate. D-Glycerate + ATP <=> 2-Phospho-D-glycerate + ADP (R08572, EC 2.7.1.165). Catalysed by glycerate 2-kinase: Q9314_10130.
  Acetate => Acetyl-CoA. ATP + Acetate + CoA <=> AMP + Diphosphate + Acetyl-CoA (R00235, EC 6.2.1.1). Catalysed by acetyl-CoA synthetase: acs (Q9314_10675), Q9314_12945.
  Formate + Tetrahydrofolate => 10-Formyltetrahydrofolate. Tetrahydrofolate + Formate + ATP <=> ADP + Orthophosphate + 10-Formyltetrahydrofolate (R00943, EC 6.3.4.3). Catalysed by formate--tetrahydrofolate ligase: Q9314_16215.
  10-Formyltetrahydrofolate => 5,10-Methenyltetrahydrofolate. 5,10-Methenyltetrahydrofolate + H2O <=> 10-Formyltetrahydrofolate + H+ (R01655, EC 3.5.4.9). Catalysed by methylenetetrahydrofolate dehydrogenase (NADP+) / methenyltetrahydrofolate cyclohydrolase: folD (Q9314_07590), folD (Q9314_26970).
  5,10-Methenyltetrahydrofolate => 5,10-Methylenetetrahydrofolate. 5,10-Methylenetetrahydrofolate + NADP+ <=> 5,10-Methenyltetrahydrofolate + NADPH (R01220, EC 1.5.1.5). Catalysed by methylenetetrahydrofolate dehydrogenase (NADP+) / methenyltetrahydrofolate cyclohydrolase: folD.
  5,10-Methylenetetrahydrofolate => 5-Methyltetrahydrofolate. 5-Methyltetrahydrofolate + NAD+ <=> 5,10-Methylenetetrahydrofolate + NADH + H+ (R07168, EC 1.5.1.54). Catalysed by methylenetetrahydrofolate reductase (NADH): metF (Q9314_17260), Q9314_17950.
  3-Oxopropanoate => Acetyl-CoA. 3-Oxopropanoate + CoA + NAD+ <=> Acetyl-CoA + CO2 + NADH + H+ (R00705, EC 1.2.1.18, 1.2.1.27). Catalysed by malonate-semialdehyde dehydrogenase (acetylating) / methylmalonate-semialdehyde dehydrogenase: Q9314_07430.
  3-Oxopropanoate => Acetyl-CoA. 3-Oxopropanoate + CoA + NADP+ <=> Acetyl-CoA + CO2 + NADPH + H+ (R00706, EC 1.2.1.18). Catalysed by malonate-semialdehyde dehydrogenase (acetylating) / methylmalonate-semialdehyde dehydrogenase: Q9314_07430.
  Trimethylamine => 2-(Methylthio)ethanesulfonate. Trimethylamine + Coenzyme M <=> 2-(Methylthio)ethanesulfonate + Dimethylamine (R09124, EC 2.1.1.250). Catalysed by trimethylamine---corrinoid protein Co-methyltransferase: Q9314_15935, Q9314_17985.
  2-Dehydro-3-deoxy-D-gluconate => 2-Dehydro-3-deoxy-6-phospho-D-gluconate. ATP + 2-Dehydro-3-deoxy-D-gluconate <=> ADP + 2-Dehydro-3-deoxy-6-phospho-D-gluconate (R01541, EC 2.7.1.45). Catalysed by 2-dehydro-3-deoxygluconokinase: Q9314_16100.
  Oxaloacetate => Phosphoenolpyruvate. ATP + Oxaloacetate <=> ADP + Phosphoenolpyruvate + CO2 (R00341, EC 4.1.1.49). Catalysed by phosphoenolpyruvate carboxykinase (ATP): Q9314_10380.
  D-Ribose 5-phosphate <=> 5-Phospho-alpha-D-ribose 1-diphosphate. ATP + D-Ribose 5-phosphate <=> AMP + 5-Phospho-alpha-D-ribose 1-diphosphate (R01049, EC 2.7.6.1). Catalysed by ribose-phosphate pyrophosphokinase: Q9314_16510.
  (Z)-But-2-ene-1,2,3-tricarboxylate <=> (2S,3R)-3-Hydroxybutane-1,2,3-tricarboxylate. (2S,3R)-3-Hydroxybutane-1,2,3-tricarboxylate <=> (Z)-But-2-ene-1,2,3-tricarboxylate + H2O (R04425, EC 4.2.1.99). Catalysed by aconitate hydratase A / 2-methylisocitrate dehydratase: acnA.
  Pyruvate => Acetyl-CoA. Pyruvate + CoA + NAD+ <=> Acetyl-CoA + CO2 + NADH + H+ (R00209, EC 1.2.1.104). Catalysed by pyruvate dehydrogenase E1 component subunit alpha: pdhA (Q9314_00530); pyruvate dehydrogenase E1 component subunit beta: Q9314_00535, Q9314_19830; dihydrolipoyl dehydrogenase: lpdA; pyruvate dehydrogenase E2 component (dihydrolipoyllysine-residue acetyltransferase): Q9314_00540.
  Succinate semialdehyde <=> 4-Hydroxybutanoic acid. 4-Hydroxybutanoic acid + NAD+ <=> Succinate semialdehyde + NADH + H+ (R01644, EC 1.1.1.61). Catalysed by 4-hydroxybutyrate dehydrogenase: Q9314_26245.
  (S)-3-Hydroxybutanoyl-CoA <=> Acetoacetyl-CoA. (S)-3-Hydroxybutanoyl-CoA + NADP+ <=> Acetoacetyl-CoA + NADPH + H+ (R01976, EC 1.1.1.157). Catalysed by 3-hydroxybutyryl-CoA dehydrogenase: Q9314_13115.
  2-Oxoglutarate => Succinyl-CoA. 2-Oxoglutarate + CoA + NAD+ <=> Succinyl-CoA + CO2 + NADH + H+ (R08549, EC 1.2.1.105). Catalysed by 2-oxoglutarate dehydrogenase E1 component: Q9314_12770; dihydrolipoyl dehydrogenase: lpdA; 2-oxoglutarate dehydrogenase E2 component (dihydrolipoamide succinyltransferase): odhB.
  alpha-D-Glucose 6-phosphate <=> beta-D-Fructose 6-phosphate (R02740, EC 5.3.1.9). Catalysed by glucose-6-phosphate isomerase: pgi.
  L-Serine => Ammonia + Pyruvate. L-Serine <=> Pyruvate + Ammonia (R00220, EC 4.3.1.17, 4.3.1.19). Catalysed by L-serine dehydratase: Q9314_00315; threonine dehydratase: ilvA (Q9314_00730), eutB (Q9314_20890).
  Ammonia => Carbamoyl phosphate. ATP + Ammonia + HCO3- <=> ADP + Carbamoyl phosphate + H2O (R00150, EC 2.7.2.2). Catalysed by carbamate kinase: arcC (Q9314_12200).
  Formate => CO2. Formate + NAD+ <=> H+ + CO2 + NADH (R00519, EC 1.17.1.9). Catalysed by formate dehydrogenase major subunit: fdhF (Q9314_13495); formate dehydrogenase iron-sulfur subunit: Q9314_13500; formate dehydrogenase subunit delta: Q9314_13485; formate dehydrogenase subunit gamma: Q9314_13505.
  D-Gluconic acid => 6-Phospho-D-gluconate. ATP + D-Gluconic acid <=> ADP + 6-Phospho-D-gluconate (R01737, EC 2.7.1.12). Catalysed by gluconokinase: Q9314_26710.
  Formaldehyde => Formate. S-Formylglutathione + H2O <=> Formate + Glutathione (R00527, EC 3.1.2.12). Catalysed by S-formylglutathione hydrolase: fghA (Q9314_02225).
  Formaldehyde => Formate. Formaldehyde + NAD+ + H2O <=> Formate + NADH + H+ (R00604, EC 1.2.1.46). Catalysed by glutathione-independent formaldehyde dehydrogenase: fdhA (Q9314_06135).
  Formaldehyde => Formate. S-(Hydroxymethyl)glutathione + NAD+ <=> S-Formylglutathione + NADH + H+ (R06983, EC 1.1.1.284). Catalysed by S-(hydroxymethyl)glutathione dehydrogenase / alcohol dehydrogenase: Q9314_02205.

## Modules complete in this genome
  Serine biosynthesis, glycerate-3P => serine (M00020)
  Cysteine biosynthesis, serine => cysteine (M00021)
  Citrate cycle, first carbon oxidation, oxaloacetate => 2-oxoglutarate (M00010)
  Citrate cycle, second carbon oxidation, 2-oxoglutarate => oxaloacetate (M00011)
  Glyoxylate cycle (M00012)
  Glycolysis, core module involving three-carbon compounds (M00002)
  Pentose phosphate pathway (Pentose phosphate cycle) (M00004)
  PRPP biosynthesis, ribose-5P => PRPP (M00005)
  Pentose phosphate pathway, oxidative phase, glucose-6P => ribulose-5P (M00006)
  Pentose phosphate pathway, non-oxidative phase, fructose-6P => ribose-5P (M00007)
  Entner-Doudoroff pathway, glucose-6P => glyceraldehyde-3P + pyruvate (M00008)
  Citrate cycle (TCA cycle, Krebs cycle) (M00009)
  Propanoyl-CoA metabolism, propanoyl-CoA => succinyl-CoA (M00741)
  Glycine cleavage system (M00621)
  Phosphate acetyltransferase-acetate kinase pathway, acetyl-CoA => acetate (M00579)
  Pyruvate oxidation, pyruvate => acetyl-CoA (M00307)
  CAM (Crassulacean acid metabolism), light (M00169)
